One subsystem of KBase model GCF_000164675.2, a genome-scale metabolic model of Streptococcus parasanguinis ATCC 15912: 4 reactions and 5 genes.
The model file names no subsystems; reactions are grouped by the subsystem or pathway that their identifiers have in BiGG, VMH, KEGG or MetaCyc, so a group may be only a fragment of its pathway.

1. ATP:D-fructose-1-phosphate 6-phosphotransferase, EC 2.7.1.56
   ATP + D-fructose-1-phosphate <=> ADP + H+ + D-fructose-1,6-bisphosphate  (cytosol)
   Genes: HMPREF0833_RS03475 and pfkB

2. D-Fructose 1-phosphate D-glyceraldehyde-3-phosphate-lyase, EC 4.1.2.13
   D-fructose-1-phosphate <=> Glycerone-phosphate + D-Glyceraldehyde  (cytosol)
   Genes: HMPREF0833_RS09465

3. L-Rhamnulose-1-phosphate lactaldehyde-lyase, EC 4.1.2.19
   L-Rhamnulose 1-phosphate <=> Glycerone-phosphate + L-Lactaldehyde  (cytosol)
   Genes: rhaD

4. L-Rhamnose ketol-isomerase, EC 5.3.1.14
   L-Rhamnose <=> L-Rhamnulose  (cytosol)
   Genes: rhaA

Genes: HMPREF0833_RS03475, pfkB, HMPREF0833_RS09465, rhaA, rhaD

Subsystem: Fructose and mannose metabolism